A KEGG organism pathway
Organism: Streptococcus thermophilus S9 (Prokaryotes > Bacteria > Bacilli > Streptococcus)
Projected from a reference pathway through KEGG orthologs, so not all of it need apply to this organism.

## Reactions
  5-Amino-6-(5'-phospho-D-ribitylamino)uracil => 5-Amino-6-(1-D-ribitylamino)uracil. 5-Amino-6-(5'-phospho-D-ribitylamino)uracil + H2O <=> 5-Amino-6-(1-D-ribitylamino)uracil + Orthophosphate (R07280, EC 3.1.3.104). Catalysed by 5-amino-6-(5-phospho-D-ribitylamino)uracil phosphatase: AVT04_03220.
  Riboflavin => FMN. ATP + Riboflavin <=> ADP + FMN (R00549, EC 2.7.1.26). Catalysed by riboflavin kinase / FMN adenylyltransferase: AVT04_00200.
  FMN => FAD. ATP + FMN <=> Diphosphate + FAD (R00161, EC 2.7.7.2). Catalysed by riboflavin kinase / FMN adenylyltransferase: AVT04_00200.
  FMN => Reduced FMN. Reduced FMN + NADP+ <=> FMN + NADPH + H+ (R05706, EC 1.5.1.38). Catalysed by FMN reductase (NADPH): AVT04_09095.
  Dimethylallyl diphosphate => Dimethylallyl phosphate. Dimethylallyl diphosphate + H2O <=> Dimethylallyl phosphate + Orthophosphate (R12896, EC 3.6.1.-). Catalysed by ADP-ribose diphosphatase: AVT04_02110.

The pathway described above: Riboflavin metabolism - Streptococcus thermophilus S9
KEGG pathway sths00740
Class: Metabolism > Metabolism of cofactors and vitamins
